One subsystem of 382_genome (pavan-kumar-s/community_modelling), a genome-scale metabolic model of an organism or community that the file does not name: 3 reactions and 1 gene.

1. rxn04674, EC 2.1.1.163
   S-Adenosyl-L-methionine + Demethylphylloquinone → H+ + S-Adenosyl-homocysteine + Vitamin K1  (cytosol)
   Genes: NODE_1_2600514_2601266

2. S-adenosylmethione:2-demthylmenaquinole methyltransferase (menaquinone 8), EC 2.1.1.163
   S-Adenosyl-L-methionine + 2-Demethylmenaquinol 8 → H+ + S-Adenosyl-homocysteine + Menaquinol 8  (cytosol)
   Genes: NODE_1_2600514_2601266

3. RXN-9220, EC 2.1.1.163
   S-Adenosyl-L-methionine + 2-[(2E,6E,10E,14E,18E)-3,7,11,15,19,23-hexamethyltetracosa-2,6,10,14,18,22-hexaen-1-yl]naphthalene-1,4-diol → H+ + S-Adenosyl-homocysteine + Menaquinol6  (cytosol)
   Genes: NODE_1_2600514_2601266

Subsystem: menaquinol-9 biosynthesis